Biosynthesis of nucleotide sugars - Achromobacter sp. 77
KEGG pathway acho01250
Organism: Achromobacter sp. 77 (Prokaryotes > Bacteria > Betaproteobacteria > Achromobacter)
Derived from the reference map by orthology, which does not show that the pathway is active here.
Only part of this genome's gene assignments is listed here.
Class: Pathway map

UDP-MurNAc biosynthesis, Fru-6P => UDP-MurNAc (module M00995, complete in this genome):
(1) D-Fructose 6-phosphate => D-Glucosamine 6-phosphate. L-Glutamine + D-Fructose 6-phosphate <=> L-Glutamate + D-Glucosamine 6-phosphate (R00768, EC 2.6.1.16). Catalysed by glutamine---fructose-6-phosphate transaminase (isomerizing): glmS (H4P35_01085).
(2) D-Glucosamine 6-phosphate => alpha-D-Glucosamine 1-phosphate. alpha-D-Glucosamine 1-phosphate <=> D-Glucosamine 6-phosphate (R02060, EC 5.4.2.10). Catalysed by phosphoglucosamine mutase: glmM (H4P35_19895).
(3) alpha-D-Glucosamine 1-phosphate => N-Acetyl-alpha-D-glucosamine 1-phosphate. Acetyl-CoA + alpha-D-Glucosamine 1-phosphate <=> CoA + N-Acetyl-alpha-D-glucosamine 1-phosphate (R05332, EC 2.3.1.157). Catalysed by bifunctional UDP-N-acetylglucosamine pyrophosphorylase / glucosamine-1-phosphate N-acetyltransferase: glmU (H4P35_01050).
(4) N-Acetyl-alpha-D-glucosamine 1-phosphate => UDP-N-acetyl-alpha-D-glucosamine. UTP + N-Acetyl-alpha-D-glucosamine 1-phosphate <=> Diphosphate + UDP-N-acetyl-alpha-D-glucosamine (R00416, EC 2.7.7.23). Catalysed by bifunctional UDP-N-acetylglucosamine pyrophosphorylase / glucosamine-1-phosphate N-acetyltransferase: glmU.
(5) UDP-N-acetyl-alpha-D-glucosamine => UDP-N-acetyl-3-(1-carboxyvinyl)-D-glucosamine. Phosphoenolpyruvate + UDP-N-acetyl-alpha-D-glucosamine <=> UDP-N-acetyl-3-(1-carboxyvinyl)-D-glucosamine + Orthophosphate (R00660, EC 2.5.1.7). Catalysed by UDP-N-acetylglucosamine 1-carboxyvinyltransferase: murA (H4P35_00870), H4P35_15160.
(6) UDP-N-acetyl-3-(1-carboxyvinyl)-D-glucosamine => UDP-N-acetylmuramate. UDP-N-acetylmuramate + NAD+ <=> UDP-N-acetyl-3-(1-carboxyvinyl)-D-glucosamine + NADH + H+ (R03191, EC 1.3.1.98). Catalysed by UDP-N-acetylmuramate dehydrogenase: murB (H4P35_04635). Alternatively: UDP-N-acetylmuramate + NADP+ <=> UDP-N-acetyl-3-(1-carboxyvinyl)-D-glucosamine + NADPH + H+ (R03192, EC 1.3.1.98). Catalysed by UDP-N-acetylmuramate dehydrogenase: murB.

ADP-LDmanHep biosynthesis, sedoheptulose-7P => ADP-LDmanHep (module M00064, complete in this genome):
(1) Sedoheptulose 7-phosphate <=> D-glycero-beta-D-manno-Heptose 7-phosphate (R05645, EC 5.3.1.28). Catalysed by D-sedoheptulose 7-phosphate isomerase: H4P35_25505.
(2) D-glycero-beta-D-manno-Heptose 7-phosphate => D-glycero-beta-D-manno-Heptose 1,7-bisphosphate. ATP + D-glycero-beta-D-manno-Heptose 7-phosphate <=> ADP + D-glycero-beta-D-manno-Heptose 1,7-bisphosphate (R05646, EC 2.7.1.167). Catalysed by D-glycero-beta-D-manno-heptose-7-phosphate kinase: rfaE1 (H4P35_07045).
(3) D-glycero-beta-D-manno-Heptose 1,7-bisphosphate => D-glycero-beta-D-manno-Heptose 1-phosphate. D-glycero-beta-D-manno-Heptose 1,7-bisphosphate + H2O <=> D-glycero-beta-D-manno-Heptose 1-phosphate + Orthophosphate (R05647, EC 3.1.3.82). Catalysed by D-glycero-D-manno-heptose 1,7-bisphosphate phosphatase: gmhB (H4P35_03910), H4P35_18160.
(4) D-glycero-beta-D-manno-Heptose 1-phosphate => ADP-D-glycero-beta-D-manno-heptose. ATP + D-glycero-beta-D-manno-Heptose 1-phosphate <=> Diphosphate + ADP-D-glycero-beta-D-manno-heptose (R05644, EC 2.7.7.70). Catalysed by D-glycero-beta-D-manno-heptose 1-phosphate adenylyltransferase: H4P35_02230.
(5) ADP-D-glycero-beta-D-manno-heptose <=> ADP-L-glycero-beta-D-manno-heptose (R05176, EC 5.1.3.20). Catalysed by ADP-L-glycero-D-manno-heptose 6-epimerase: rfaD (H4P35_07050).

CMP-KDO biosynthesis, ribulose-5P => CMP-KDO (module M00063, complete in this genome):
(1) D-Ribulose 5-phosphate => D-Arabinose 5-phosphate. D-Arabinose 5-phosphate <=> D-Ribulose 5-phosphate (R01530, EC 5.3.1.13). Catalysed by arabinose-5-phosphate isomerase: H4P35_25425.
(2) D-Arabinose 5-phosphate => 3-Deoxy-D-manno-octulosonate 8-phosphate. 3-Deoxy-D-manno-octulosonate 8-phosphate + Orthophosphate <=> Phosphoenolpyruvate + D-Arabinose 5-phosphate + H2O (R03254, EC 2.5.1.55). Catalysed by 2-dehydro-3-deoxyphosphooctonate aldolase (KDO 8-P synthase): kdsA (H4P35_15755).
(3) 3-Deoxy-D-manno-octulosonate 8-phosphate => 3-Deoxy-D-manno-octulosonate. 3-Deoxy-D-manno-octulosonate 8-phosphate + H2O <=> 3-Deoxy-D-manno-octulosonate + Orthophosphate (R03350, EC 3.1.3.45). Catalysed by 3-deoxy-D-manno-octulosonate 8-phosphate phosphatase (KDO 8-P phosphatase): H4P35_25430.
(4) 3-Deoxy-D-manno-octulosonate => CMP-3-deoxy-D-manno-octulosonate. CTP + 3-Deoxy-D-manno-octulosonate <=> Diphosphate + CMP-3-deoxy-D-manno-octulosonate (R03351, EC 2.7.7.38). Catalysed by 3-deoxy-manno-octulosonate cytidylyltransferase (CMP-KDO synthetase): kdsB (H4P35_16140).

dTDP-L-Rha biosynthesis, Glc-1P => dTDP-L-Rha (module M00793, complete in this genome):
(1) D-Glucose 1-phosphate => dTDP-glucose. dTTP + D-Glucose 1-phosphate <=> Diphosphate + dTDP-glucose (R02328, EC 2.7.7.24). Catalysed by glucose-1-phosphate thymidylyltransferase: rfbA (H4P35_26255).
(2) dTDP-glucose => dTDP-4-oxo-6-deoxy-D-glucose. dTDP-glucose <=> dTDP-4-oxo-6-deoxy-D-glucose + H2O (R06513, EC 4.2.1.46). Catalysed by dTDP-glucose 4,6-dehydratase: rfbB (H4P35_26260).
(3) dTDP-4-oxo-6-deoxy-D-glucose <=> dTDP-4-dehydro-beta-L-rhamnose (R06514, EC 5.1.3.13). Catalysed by dTDP-4-dehydrorhamnose 3,5-epimerase: H4P35_10615, rfbC (H4P35_26250).
(4) dTDP-4-dehydro-beta-L-rhamnose => dTDP-L-rhamnose. dTDP-L-rhamnose + NADP+ <=> dTDP-4-dehydro-beta-L-rhamnose + NADPH + H+ (R02777, EC 1.1.1.133). Catalysed by dTDP-4-dehydrorhamnose reductase: rfbD (H4P35_26070), H4P35_26190.

UDP-GalNAcA biosynthesis, UDP-GlcNAc => UDP-GalNAcA (module M01036, complete in this genome):
(1) UDP-N-acetyl-alpha-D-glucosamine => UDP-N-acetyl-2-amino-2-deoxy-D-glucuronate. UDP-N-acetyl-alpha-D-glucosamine + 2 NAD+ + H2O <=> UDP-N-acetyl-2-amino-2-deoxy-D-glucuronate + 2 NADH + 2 H+ (R00421, EC 1.1.1.136). Catalysed by UDP-N-acetyl-D-glucosamine/UDP-N-acetyl-D-galactosamine dehydrogenase: tviB (H4P35_22995), H4P35_25065.
(2) UDP-N-acetyl-2-amino-2-deoxy-D-glucuronate <=> UDP-N-acetyl-D-galactosaminuronic acid (R08706, EC 5.1.3.45). Catalysed by UDP-N-acetylglucosamine/UDP-N-acetyl-alpha-D-glucosaminouronate 4-epimerase: H4P35_22990.
(3) From the substrate of step 1: UDP-N-acetyl-alpha-D-glucosamine <=> UDP-N-acetyl-D-galactosamine (R00418, EC 5.1.3.7). Catalysed by UDP-N-acetylglucosamine/UDP-N-acetyl-alpha-D-glucosaminouronate 4-epimerase: H4P35_22990.
(4) UDP-N-acetyl-D-galactosamine => UDP-N-acetyl-D-galactosaminuronic acid. UDP-N-acetyl-D-galactosamine + 2 NAD+ + H2O <=> UDP-N-acetyl-D-galactosaminuronic acid + 2 NADH + 2 H+ (R06894, EC 1.1.1.-). Catalysed by UDP-N-acetyl-D-glucosamine/UDP-N-acetyl-D-galactosamine dehydrogenase: tviB, H4P35_25065.

UDP-MurNAc biosynthesis, anhMurNAc => UDP-MurNAc (module M00996, complete in this genome):
(1) 1,6-Anhydro-N-acetyl-beta-muramate => N-Acetylmuramic acid 6-phosphate. ATP + 1,6-Anhydro-N-acetyl-beta-muramate + H2O <=> ADP + N-Acetylmuramic acid 6-phosphate (R12755, EC 2.7.1.170). Catalysed by anhydro-N-acetylmuramic acid kinase: H4P35_02910.
(2) N-Acetylmuramic acid 6-phosphate => N-Acetylmuramate. N-Acetylmuramic acid 6-phosphate + H2O <=> N-Acetylmuramate + Orthophosphate (R11785, EC 3.1.3.105). Catalysed by N-acetyl-D-muramate 6-phosphate phosphatase: H4P35_06975.
(3) N-Acetylmuramate => N-Acetylmuramic acid alpha-1-phosphate. N-Acetylmuramate + ATP <=> N-Acetylmuramic acid alpha-1-phosphate + ADP (R11024, EC 2.7.1.221). Catalysed by N-acetylmuramate 1-kinase: H4P35_03840.
(4) N-Acetylmuramic acid alpha-1-phosphate => UDP-N-acetylmuramate. N-Acetylmuramic acid alpha-1-phosphate + UTP <=> UDP-N-acetylmuramate + Diphosphate (R11025, EC 2.7.7.99). Catalysed by N-acetyl-alpha-D-muramate 1-phosphate uridylyltransferase: H4P35_03835.

GDP-Man biosynthesis, Fru-6P => GDP-Man (module M01000, complete in this genome):
(1) D-Fructose 6-phosphate <=> D-Mannose 6-phosphate. D-Mannose 6-phosphate <=> D-Fructose 6-phosphate (R00772, EC 5.3.1.8). Catalysed by mannose-1-phosphate guanylyltransferase / mannose-6-phosphate isomerase: H4P35_17345.
(2) D-Mannose 6-phosphate <=> D-Mannose 1-phosphate (R01818, EC 5.4.2.8). Catalysed by phosphomannomutase / phosphoglucomutase: H4P35_17320, H4P35_22950.
(3) D-Mannose 1-phosphate => GDP-mannose. GTP + D-Mannose 1-phosphate <=> Diphosphate + GDP-mannose (R00885, EC 2.7.7.13). Catalysed by mannose-1-phosphate guanylyltransferase / mannose-6-phosphate isomerase: H4P35_17345.

GDP-L-Fuc biosynthesis, GDP-Man => GDP-L-Fuc (module M01016, complete in this genome):
(1) GDP-mannose => GDP-4-dehydro-6-deoxy-D-mannose. GDP-mannose <=> GDP-4-dehydro-6-deoxy-D-mannose + H2O (R00888, EC 4.2.1.47). Catalysed by GDPmannose 4,6-dehydratase: gmd (H4P35_17355).
(2) GDP-4-dehydro-6-deoxy-D-mannose => GDP-L-fucose. GDP-L-fucose + NADP+ <=> GDP-4-dehydro-6-deoxy-D-mannose + NADPH + H+ (R05692, EC 1.1.1.271). Catalysed by GDP-L-fucose synthase: H4P35_17360.

CDP-Abe biosynthesis, Glc-1P => CDP-Abe (module M01030, partly present):
(1) D-Glucose 1-phosphate => CDP-glucose. CTP + D-Glucose 1-phosphate <=> Diphosphate + CDP-glucose (R00956, EC 2.7.7.33). Catalysed by glucose-1-phosphate cytidylyltransferase: rfbF (H4P35_10625).
(2) CDP-glucose => CDP-4-dehydro-6-deoxy-D-glucose. CDP-glucose <=> CDP-4-dehydro-6-deoxy-D-glucose + H2O (R02426, EC 4.2.1.45). Catalysed by CDP-glucose 4,6-dehydratase: rfbG (H4P35_10620).
(3) CDP-4-dehydro-6-deoxy-D-glucose => CDP-4-dehydro-3,6-dideoxy-D-glucose. CDP-4-dehydro-3,6-dideoxy-D-glucose + NAD+ + H2O <=> CDP-4-dehydro-6-deoxy-D-glucose + NADH + H+ (R03391, EC 1.17.1.1). Catalysed by CDP-4-dehydro-6-deoxyglucose reductase, E3: H4P35_01580, H4P35_08580. Alternatively: CDP-4-dehydro-3,6-dideoxy-D-glucose + NADP+ + H2O <=> CDP-4-dehydro-6-deoxy-D-glucose + NADPH + H+ (R03392, EC 1.17.1.1). Catalysed by CDP-4-dehydro-6-deoxyglucose reductase, E3: H4P35_01580, H4P35_08580.
(4) CDP-4-dehydro-3,6-dideoxy-D-glucose => CDP-abequose. Reaction R08711.

UDP-Glc biosynthesis, Glc => UDP-Glc (module M00549, partly present):
(1) alpha-D-Glucose => alpha-D-Glucose 6-phosphate. Reaction R01786 or R02189.
(2) alpha-D-Glucose 6-phosphate => D-Glucose 1-phosphate. D-Glucose 1-phosphate <=> alpha-D-Glucose 6-phosphate (R00959, EC 5.4.2.2). Catalysed by phosphomannomutase / phosphoglucomutase: H4P35_17320, H4P35_22950.
(3) D-Glucose 1-phosphate => UDP-glucose. UTP + D-Glucose 1-phosphate <=> Diphosphate + UDP-glucose (R00289, EC 2.7.7.9). Catalysed by UTP--glucose-1-phosphate uridylyltransferase: galU (H4P35_04500), galU (H4P35_18085).

UDP-L-FucNAc biosynthesis, UDP-GlcNAc => UDP-L-FucNAc (module M00923, partly present):
(1) UDP-N-acetyl-alpha-D-glucosamine => UDP-2-acetamido-2,6-dideoxy-beta-L-arabino-hexos-4-ulose. UDP-N-acetyl-alpha-D-glucosamine <=> UDP-2-acetamido-2,6-dideoxy-beta-L-arabino-hexos-4-ulose + H2O (R09697, EC 4.2.1.115). Catalysed by UDP-N-acetylglucosamine 4,6-dehydratase: H4P35_26185.
(2) UDP-2-acetamido-2,6-dideoxy-beta-L-arabino-hexos-4-ulose => UDP-2-acetamido-2,6-dideoxy-beta-L-lyxo-4-hexulose. Reaction R12553.
(3) UDP-2-acetamido-2,6-dideoxy-beta-L-lyxo-4-hexulose => UDP-2-acetamido-2,6-dideoxy-beta-L-talose. Reaction R12552.
(4) UDP-2-acetamido-2,6-dideoxy-beta-L-talose <=> UDP-N-acetyl-beta-L-fucosamine (R10676, EC 5.1.3.28). Catalysed by UDP-N-acetyl-L-fucosamine synthase: wecB (H4P35_26180).

GDP-DDmanHep biosynthesis, sedoheptulose-7P => GDP-DDmanHep (module M01028, partly present):
(1) Sedoheptulose 7-phosphate <=> D-glycero-alpha-D-manno-Heptose 7-phosphate (R09769, EC 5.3.1.28). Catalysed by D-sedoheptulose 7-phosphate isomerase: H4P35_25505.
(2) D-glycero-alpha-D-manno-Heptose 7-phosphate => D-glycero-alpha-D-manno-Heptose 1,7-bisphosphate. Reaction R09770.
(3) D-glycero-alpha-D-manno-Heptose 1,7-bisphosphate => D-glycero-alpha-D-manno-Heptose 1-phosphate. D-glycero-alpha-D-manno-Heptose 1,7-bisphosphate + H2O <=> D-glycero-alpha-D-manno-Heptose 1-phosphate + Orthophosphate (R09771, EC 3.1.3.83). Catalysed by D-glycero-D-manno-heptose 1,7-bisphosphate phosphatase: gmhB, H4P35_18160.
(4) D-glycero-alpha-D-manno-Heptose 1-phosphate => GDP-D-glycero-alpha-D-manno-heptose. Reaction R09772.

UDP-Xyl/L-Ara biosynthesis, UDP-Glc => UDP-Xyl => UDP-L-Ala (module M00997, partly present):
(1) UDP-glucose => UDP-glucuronate. UDP-glucose + H2O + 2 NAD+ <=> UDP-glucuronate + 2 NADH + 2 H+ (R00286, EC 1.1.1.22). Catalysed by UDPglucose 6-dehydrogenase: H4P35_01060.
(2) UDP-glucuronate => UDP-D-xylose. UDP-glucuronate <=> UDP-D-xylose + CO2 (R01384, EC 4.1.1.35). Catalysed by UDP-glucuronate decarboxylase: H4P35_18130.
(3) UDP-D-xylose <=> UDP-L-arabinose. Reaction R01473.

Further reactions:
- UDP-glucose <=> UDP-alpha-D-galactose (R00291, EC 5.1.3.2). Catalysed by UDP-glucose 4-epimerase: galE (H4P35_17310), H4P35_23905.
- alpha-D-Glucose 6-phosphate <=> D-Fructose 6-phosphate (R13199, EC 5.3.1.9). Catalysed by glucose-6-phosphate isomerase: pgi (H4P35_17315), pgi (H4P35_22955).
- N-Acetyl-D-glucosamine => N-Acetyl-alpha-D-glucosamine 1-phosphate. N-Acetyl-D-glucosamine + ATP <=> N-Acetyl-alpha-D-glucosamine 1-phosphate + ADP (R08968, EC 2.7.1.162, 2.7.1.-). Catalysed by N-acetylmuramate 1-kinase: H4P35_03840.

Modules complete in this genome:
- CMP-KDO biosynthesis, ribulose-5P => CMP-KDO (M00063)
- ADP-LDmanHep biosynthesis, sedoheptulose-7P => ADP-LDmanHep (M00064)
- dTDP-L-Rha biosynthesis, Glc-1P => dTDP-L-Rha (M00793)
- UDP-GlcNAc biosynthesis, prokaryotes, Fru-6P => UDP-GlcNAc (M00909)
- UDP-MurNAc biosynthesis, Fru-6P => UDP-MurNAc (M00995)
- GDP-L-Fuc biosynthesis, GDP-Man => GDP-L-Fuc (M01016)
- UDP-GalNAcA biosynthesis, UDP-GlcNAc => UDP-GalNAcA (M01036)
- UDP-MurNAc biosynthesis, anhMurNAc => UDP-MurNAc (M00996)
- GDP-Man biosynthesis, Fru-6P => GDP-Man (M01000)
